Zeatin biosynthesis in Escherichia coli KTE192
Subsystem of AGORA2 Escherichia coli KTE192, a genome-scale metabolic model of Escherichia coli KTE192, version 2.01. It holds 3 reactions and 3 genes.

1. 2-Isopentenyl-diphosphate:ATP delta2-isopentenyltransferase
   ATP + Dimethylallyl diphosphate + H+ ⇌ Isopentenyladenosine-5-triphosphate + Diphosphate  (cytosol)
   Genes: WP_000764731.1 or A13U_RS04210

2. O-Acetyl-L-serine acetate-lyase (adding N6-substituted adenine)
   O-Acetyl-L-serine + trans-Zeatin ⇌ Acetate + H+ + Lupinate  (cytosol)
   Genes: WP_001109185.1

3. 2-Isopentenyl-diphosphate:ADP delta2-isopentenyltransferase
   ADP + Dimethylallyl diphosphate + H+ ⇌ Isopnetenyladenosine-5-diphosphate + Diphosphate  (cytosol)
   Genes: A13U_RS04210 or WP_000764731.1